A KEGG organism pathway
Organism: Psychrobacter sp. KH172YL61 (Prokaryotes > Bacteria > other Gammaproteobacteria > Psychrobacter)
Projected from a reference pathway through KEGG orthologs, so not all of it need apply to this organism.

[Reaction sequence 1]
1. Chorismate => Anthranilate. Chorismate + Ammonia <=> Anthranilate + Pyruvate + H2O (R00985, EC 4.1.3.27). Catalysed by anthranilate synthase component I: trpE (PKHYL_06810), PKHYL_08620; anthranilate synthase component II: PKHYL_08600, trpG (PKHYL_18660). Alternatively: Chorismate + L-Glutamine <=> Anthranilate + Pyruvate + L-Glutamate (R00986, EC 4.1.3.27). Catalysed by anthranilate synthase component I: trpE, PKHYL_08620; anthranilate synthase component II: PKHYL_08600, trpG.
2. Anthranilate <=> N-(5-Phospho-D-ribosyl)anthranilate. N-(5-Phospho-D-ribosyl)anthranilate + Diphosphate <=> Anthranilate + 5-Phospho-alpha-D-ribose 1-diphosphate (R01073, EC 2.4.2.18). Catalysed by anthranilate phosphoribosyltransferase: PKHYL_18650.
3. N-(5-Phospho-D-ribosyl)anthranilate <=> 1-(2-Carboxyphenylamino)-1-deoxy-D-ribulose 5-phosphate (R03509, EC 5.3.1.24). Catalysed by phosphoribosylanthranilate isomerase: PKHYL_07500.
4. 1-(2-Carboxyphenylamino)-1-deoxy-D-ribulose 5-phosphate <=> Indoleglycerol phosphate. 1-(2-Carboxyphenylamino)-1-deoxy-D-ribulose 5-phosphate <=> Indoleglycerol phosphate + CO2 + H2O (R03508, EC 4.1.1.48). Catalysed by indole-3-glycerol phosphate synthase: trpC (PKHYL_18630).
5. Indoleglycerol phosphate <=> L-Tryptophan. L-Serine + Indoleglycerol phosphate <=> L-Tryptophan + D-Glyceraldehyde 3-phosphate + H2O (R02722, EC 4.2.1.20). Catalysed by tryptophan synthase alpha chain: trpA (PKHYL_07520); tryptophan synthase beta chain: trpB (PKHYL_07510).

[Reaction sequence 2]
1. Chorismate <=> Prephenate (R01715, EC 5.4.99.5). Catalysed by chorismate mutase / prephenate dehydratase: pheA (PKHYL_22140).
2. Prephenate => Phenylpyruvate. Prephenate <=> Phenylpyruvate + H2O + CO2 (R01373, EC 4.2.1.51). Catalysed by chorismate mutase / prephenate dehydratase: pheA.
3. Phenylpyruvate <=> L-Phenylalanine. L-Phenylalanine + 2-Oxoglutarate <=> Phenylpyruvate + L-Glutamate (R00694, EC 2.6.1.1, 2.6.1.57, 2.6.1.9). Catalysed by aspartate aminotransferase: aspC (PKHYL_12570); histidinol-phosphate aminotransferase: PKHYL_22130, hisC (PKHYL_36030); aromatic-amino-acid transaminase: PKHYL_21820.

[Reaction sequence 3]
1. Chorismate <=> Prephenate. Reaction R01715 (pheA), as in step 1 of reaction sequence 2.
2. Prephenate => L-Arogenate. Oxaloacetate + L-Arogenate <=> L-Aspartate + Prephenate (R01731, EC 2.6.1.57). Catalysed by aromatic-amino-acid transaminase: PKHYL_21820.
3. L-Arogenate => L-Tyrosine. L-Arogenate + NAD+ <=> L-Tyrosine + CO2 + NADH + H+ (R00732, EC 1.3.1.43). Catalysed by cyclohexadieny/prephenate dehydrogenase / 3-phosphoshikimate 1-carboxyvinyltransferase: PKHYL_22090, PKHYL_22100.

[Reaction sequence 4 (genes listed for only part of it)]
1. Phosphoenolpyruvate + D-Erythrose 4-phosphate => 2-Dehydro-3-deoxy-D-arabino-heptonate 7-phosphate. Reaction R01826. No gene is listed for this step.
2. 2-Dehydro-3-deoxy-D-arabino-heptonate 7-phosphate => 3-Dehydroquinate. 2-Dehydro-3-deoxy-D-arabino-heptonate 7-phosphate <=> 3-Dehydroquinate + Orthophosphate (R03083, EC 4.2.3.4). Catalysed by 3-dehydroquinate synthase: PKHYL_35670.
3. 3-Dehydroquinate <=> 3-Dehydroshikimate. 3-Dehydroquinate <=> 3-Dehydroshikimate + H2O (R03084, EC 4.2.1.10). Catalysed by 3-dehydroquinate dehydratase II: aroQ (PKHYL_17950).
4. 3-Dehydroshikimate <=> Shikimate. Shikimate + NADP+ <=> 3-Dehydroshikimate + NADPH + H+ (R02413, EC 1.1.1.25). Catalysed by shikimate dehydrogenase: aroE (PKHYL_02280).
5. Shikimate => Shikimate 3-phosphate. ATP + Shikimate <=> ADP + Shikimate 3-phosphate (R02412, EC 2.7.1.71). Catalysed by shikimate kinase: PKHYL_35680.
6. Shikimate 3-phosphate <=> 5-O-(1-Carboxyvinyl)-3-phosphoshikimate. Phosphoenolpyruvate + Shikimate 3-phosphate <=> Orthophosphate + 5-O-(1-Carboxyvinyl)-3-phosphoshikimate (R03460, EC 2.5.1.19). Catalysed by cyclohexadieny/prephenate dehydrogenase / 3-phosphoshikimate 1-carboxyvinyltransferase: PKHYL_22090, PKHYL_22100.
7. 5-O-(1-Carboxyvinyl)-3-phosphoshikimate => Chorismate. 5-O-(1-Carboxyvinyl)-3-phosphoshikimate <=> Chorismate + Orthophosphate (R01714, EC 4.2.3.5). Catalysed by chorismate synthase: aroC (PKHYL_27320).

[Reaction sequence 5]
1. Chorismate <=> Prephenate. Reaction R01715 (pheA), as in step 1 of reaction sequence 2.
2. Prephenate <=> 3-(4-Hydroxyphenyl)pyruvate. Prephenate + NAD+ <=> 3-(4-Hydroxyphenyl)pyruvate + CO2 + NADH + H+ (R01728, EC 1.3.1.12). Catalysed by cyclohexadieny/prephenate dehydrogenase / 3-phosphoshikimate 1-carboxyvinyltransferase: PKHYL_22090, PKHYL_22100.
3. 3-(4-Hydroxyphenyl)pyruvate <=> L-Tyrosine. L-Tyrosine + 2-Oxoglutarate <=> 3-(4-Hydroxyphenyl)pyruvate + L-Glutamate (R00734, EC 2.6.1.1, 2.6.1.57, 2.6.1.9). Catalysed by aspartate aminotransferase: aspC; histidinol-phosphate aminotransferase: PKHYL_22130, hisC; aromatic-amino-acid transaminase: PKHYL_21820.

[Further reactions]
- L-Arogenate => L-Phenylalanine. L-Arogenate <=> L-Phenylalanine + H2O + CO2 (R00691, EC 4.2.1.51). Catalysed by chorismate mutase / prephenate dehydratase: pheA.
- Indoleglycerol phosphate <=> Indole. Indoleglycerol phosphate <=> Indole + D-Glyceraldehyde 3-phosphate (R02340, EC 4.2.1.20). Catalysed by tryptophan synthase alpha chain: trpA; tryptophan synthase beta chain: trpB.
- Indole => L-Tryptophan. L-Serine + Indole <=> L-Tryptophan + H2O (R00674, EC 4.2.1.20). Catalysed by tryptophan synthase alpha chain: trpA; tryptophan synthase beta chain: trpB.
- L-Phenylalanine => L-Tyrosine. Tetrahydrobiopterin + L-Phenylalanine + Oxygen <=> Dihydrobiopterin + L-Tyrosine + H2O (R01795, EC 1.14.16.1). Catalysed by phenylalanine-4-hydroxylase: phhA (PKHYL_21750).

This pathway is Phenylalanine, tyrosine and tryptophan biosynthesis - Psychrobacter sp. KH172YL61.
KEGG pathway pky00400
Class: Metabolism > Amino acid metabolism

[Modules complete in this genome]
- Tryptophan biosynthesis, chorismate => tryptophan (M00023)
- Phenylalanine biosynthesis, chorismate => phenylpyruvate => phenylalanine (M00024)
- Tyrosine biosynthesis, chorismate => arogenate => tyrosine (M00040)
